One subsystem of AGORA2 Escherichia coli DEC9B, a genome-scale metabolic model of Escherichia coli DEC9B, version 2.01: 132 reactions and 11 genes.

reaction | equation | compartment | EC | gene rule | PMID
10-methyl-trans-undec-2-enoyl-ACPNAD+ oxidoreductase (A-specific) | 10-methyl-trans-undec-2-enoyl-ACP + H+ + NADH => 10-methyl-undecanoyl-ACP + NAD+ | cytosol | 1.3.1.9 | BD08_RS17465 | -
10-methyl-undecanoyl-ACPmalonyl-[acyl-carrier-protein] C-acyltransferase (decarboxylating) | 10-methyl-undecanoyl-ACP + H+ + Malonyl-[acyl-carrier protein] => 12-methyl-3-oxo-tridecanoyl-ACP + acyl carrier protein + CO2 | cytosol | 2.3.1.41 | BD08_RS18525 and BD08_RS18545 | -
12-methyl-3-oxo-tridecanoyl-ACPNADP+ oxidoreductase | 12-methyl-3-oxo-tridecanoyl-ACP + H+ + NADPH <=> 12-methyl-3-hydroxy-tridecanoyl-ACP + NADP+ | cytosol | 1.1.1.100 | BD08_RS18535 | -
Fatty-acyl-ACP synthase (n-C14:0ACP), reversed | acyl carrier protein + CO2 + H2O + Myristoyl-ACP (n-C14:0ACP) + 2 NADP+ => Dodecanoyl-ACP (n-C12:0ACP) + 3 H+ + Malonyl-[acyl-carrier protein] + 2 NADPH | cytosol | - | - | -
3-oxoacyl-[acyl-carrier-protein] synthase (n-C14:0) | Dodecanoyl-ACP (n-C12:0ACP) + H+ + Malonyl-[acyl-carrier protein] => 3-Oxotetradecanoyl-[acyl-carrier protein] + acyl carrier protein + CO2 | cytosol | 2.3.1.41 | (BD08_RS18545 and BD08_RS18525) or BD08_RS11670 | -
3-oxoacyl-[acyl-carrier-protein] reductase (n-C14:0) | 3-Oxotetradecanoyl-[acyl-carrier protein] + H+ + NADPH <=> (R)-3-Hydroxytetradecanoyl-[acyl-carrier protein] + NADP+ | cytosol | 1.1.1.100 | BD08_RS18535 | -
3-hydroxyacyl-[acyl-carrier-protein] dehydratase (n-C14:0) | (R)-3-Hydroxytetradecanoyl-[acyl-carrier protein] => H2O + trans-Tetradec-2-enoyl-[acyl-carrier protein] | cytosol | 4.2.1.59 | - | -
enoyl-[acyl-carrier-protein] reductase (NADH) (n-C14:0) | H+ + NADH + trans-Tetradec-2-enoyl-[acyl-carrier protein] => Myristoyl-ACP (n-C14:0ACP) + NAD+ | cytosol | 1.3.1.9 | BD08_RS17465 | -
3-oxoacyl-[acyl-carrier-protein] synthase (n-C16:0) | H+ + Malonyl-[acyl-carrier protein] + Myristoyl-ACP (n-C14:0ACP) => 3-Oxohexadecanoyl-[acyl-carrier protein] + acyl carrier protein + CO2 | cytosol | 2.3.1.41 | (BD08_RS18525 and BD08_RS18545) or BD08_RS11670 | -
3-oxoacyl-[acyl-carrier-protein] reductase (n-C16:0) | 3-Oxohexadecanoyl-[acyl-carrier protein] + H+ + NADPH <=> R-3-hydroxypalmitoyl-[acyl-carrier protein] + NADP+ | cytosol | 1.1.1.100 | BD08_RS18535 | -
3-hydroxyacyl-[acyl-carrier-protein] dehydratase (n-C16:0) | R-3-hydroxypalmitoyl-[acyl-carrier protein] => H2O + trans-Hexadec-2-enoyl-[acyl-carrier protein] | cytosol | 4.2.1.59 | - | -
enoyl-[acyl-carrier-protein] reductase (NADH) (n-C16:0) | H+ + NADH + trans-Hexadec-2-enoyl-[acyl-carrier protein] => NAD+ + Palmitoyl-ACP (n-C16:0ACP) | cytosol | 1.3.1.9 | BD08_RS17465 | -
3-oxoacyl-[acyl-carrier-protein] synthase (n-C18:0) | H+ + Malonyl-[acyl-carrier protein] + Palmitoyl-ACP (n-C16:0ACP) => 3-Oxooctadecanoyl-[acyl-carrier protein] + acyl carrier protein + CO2 | cytosol | 2.3.1.41 | BD08_RS18525 and BD08_RS18545 | -
3-oxoacyl-[acyl-carrier-protein] reductase (n-C18:0) | 3-Oxooctadecanoyl-[acyl-carrier protein] + H+ + NADPH <=> (R)-3-Hydroxyoctadecanoyl-[acyl-carrier protein] + NADP+ | cytosol | 1.1.1.100 | BD08_RS18535 | -
3-hydroxyacyl-[acyl-carrier-protein] dehydratase (n-C18:0) | (R)-3-Hydroxyoctadecanoyl-[acyl-carrier protein] => H2O + trans-octadec-2-enoyl-[acyl-carrier protein] | cytosol | 4.2.1.59 | - | -
enoyl-[acyl-carrier-protein] reductase (NADH) (n-C18:0) | H+ + NADH + trans-octadec-2-enoyl-[acyl-carrier protein] => NAD+ + Octadecanoyl-ACP (n-C18:0ACP) | cytosol | 1.3.1.9 | BD08_RS17465 | -
3-oxoacyl-[acyl-carrier-protein] synthase (n-C10:0) | H+ + Malonyl-[acyl-carrier protein] + Octanoyl-ACP (n-C8:0ACP) => 3-Oxodecanoyl-[acyl-carrier protein] + acyl carrier protein + CO2 | cytosol | 2.3.1.41 | (BD08_RS18545 and BD08_RS18525) or BD08_RS11670 | -
3-oxoacyl-[acyl-carrier-protein] reductase (n-C10:0) | 3-Oxodecanoyl-[acyl-carrier protein] + H+ + NADPH <=> (R)-3-Hydroxydecanoyl-[acyl-carrier protein] + NADP+ | cytosol | 1.1.1.100 | BD08_RS18535 | -
3-hydroxyacyl-[acyl-carrier-protein] dehydratase (n-C10:0) | (R)-3-Hydroxydecanoyl-[acyl-carrier protein] => H2O + trans-Dec-2-enoyl-[acyl-carrier protein] | cytosol | 4.2.1.59 | - | -
enoyl-[acyl-carrier-protein] reductase (NADH) (n-C10:0) | H+ + NADH + trans-Dec-2-enoyl-[acyl-carrier protein] => Decanoyl-ACP (n-C10:0ACP) + NAD+ | cytosol | 1.3.1.9 | BD08_RS17465 | -
3-oxoacyl-[acyl-carrier-protein] synthase (n-C12:0) | Decanoyl-ACP (n-C10:0ACP) + H+ + Malonyl-[acyl-carrier protein] => 3-Oxododecanoyl-[acyl-carrier protein] + acyl carrier protein + CO2 | cytosol | 2.3.1.41 | (BD08_RS18545 and BD08_RS18525) or BD08_RS11670 | -
3-oxoacyl-[acyl-carrier-protein] reductase (n-C12:0) | 3-Oxododecanoyl-[acyl-carrier protein] + H+ + NADPH <=> (R)-3-Hydroxydodecanoyl-[acyl-carrier protein] + NADP+ | cytosol | 1.1.1.100 | BD08_RS18535 | -
3-hydroxyacyl-[acyl-carrier-protein] dehydratase (n-C12:0) | (R)-3-Hydroxydodecanoyl-[acyl-carrier protein] => H2O + trans-Dodec-2-enoyl-[acyl-carrier protein] | cytosol | 4.2.1.59 | - | -
enoyl-[acyl-carrier-protein] reductase (NADH) (n-C12:0) | H+ + NADH + trans-Dodec-2-enoyl-[acyl-carrier protein] => Dodecanoyl-ACP (n-C12:0ACP) + NAD+ | cytosol | 1.3.1.9 | BD08_RS17465 | -
10-methyl-dodecanoyl-ACPmalonyl-[acyl-carrier-protein] C-acyltransferase (decarboxylating) | 10-methyl-dodecanoyl-ACP + H+ + Malonyl-[acyl-carrier protein] => 12-methyl-3-oxo-tetra-decanoyl-ACP + acyl carrier protein + CO2 | cytosol | 2.3.1.41 | BD08_RS18525 and BD08_RS18545 | -
12-methyl-3-oxo-tetra-decanoyl-ACPNADP+ oxidoreductase | 12-methyl-3-oxo-tetra-decanoyl-ACP + H+ + NADPH <=> 12-methyl-3-hydroxy-tetra-decanoyl-ACP + NADP+ | cytosol | 1.1.1.100 | BD08_RS18535 | -
12-methyl-3-hydroxy-tetra-decanoyl-ACP hydro-lyase | 12-methyl-3-hydroxy-tetra-decanoyl-ACP => 12-methyl-trans-tetra-dec-2-enoyl-ACP + H2O | cytosol | 4.2.1.59 | - | -
12-methyl-trans-tetra-dec-2-enoyl-ACPNAD+ oxidoreductase (A-specific) | 12-methyl-trans-tetra-dec-2-enoyl-ACP + H+ + NADH => 12-methyl-tetra-decanoyl-ACP + NAD+ | cytosol | 1.3.1.9 | BD08_RS17465 | -
12-methyl-tetra-decanoyl-ACPmalonyl-[acyl-carrier-protein] C-acyltransferase (decarboxylating) | 12-methyl-tetra-decanoyl-ACP + H+ + Malonyl-[acyl-carrier protein] => 14-methyl-3-oxo-hexa-decanoyl-ACP + acyl carrier protein + CO2 | cytosol | 2.3.1.41 | BD08_RS18545 and BD08_RS18525 | -
14-methyl-3-oxo-hexa-decanoyl-ACPNADP+ oxidoreductase | 14-methyl-3-oxo-hexa-decanoyl-ACP + H+ + NADPH <=> 14-methyl-3-hydroxy-hexa-decanoyl-ACP + NADP+ | cytosol | 1.1.1.100 | BD08_RS18535 | -
14-methyl-3-hydroxy-hexa-decanoyl-ACP hydro-lyase | 14-methyl-3-hydroxy-hexa-decanoyl-ACP => 14-methyl-trans-hexa-dec-2-enoyl-ACP + H2O | cytosol | 4.2.1.59 | - | -
14-methyl-trans-hexa-dec-2-enoyl-ACPNAD+ oxidoreductase (A-specific) | 14-methyl-trans-hexa-dec-2-enoyl-ACP + H+ + NADH => 14-methyl-hexa-decanoyl-ACP + NAD+ | cytosol | 1.3.1.9 | BD08_RS17465 | -
11-methyl-dodecanoyl-ACPmalonyl-[acyl-carrier-protein] C-acyltransferase (decarboxylating) | 11-methyl-dodecanoyl-ACP + H+ + Malonyl-[acyl-carrier protein] => 13-methyl-3-oxo-tetra-decanoyl-ACP + acyl carrier protein + CO2 | cytosol | 2.3.1.41 | BD08_RS18545 and BD08_RS18525 | -
13-methyl-3-oxo-tetra-decanoyl-ACPNADP+ oxidoreductase | 13-methyl-3-oxo-tetra-decanoyl-ACP + H+ + NADPH <=> 13-methyl-3-hydroxy-tetra-decanoyl-ACP + NADP+ | cytosol | 1.1.1.100 | BD08_RS18535 | -
13-methyl-3-hydroxy-tetra-decanoyl-ACP hydro-lyase | 13-methyl-3-hydroxy-tetra-decanoyl-ACP => 13-methyl-trans-tetra-dec-2-enoyl-ACP + H2O | cytosol | 4.2.1.59 | - | -
13-methyl-trans-tetra-dec-2-enoyl-ACPNAD+ oxidoreductase (A-specific) | 13-methyl-trans-tetra-dec-2-enoyl-ACP + H+ + NADH => 13-methyl-tetra-decanoyl-ACP + NAD+ | cytosol | 1.3.1.9 | BD08_RS17465 | -
13-methyl-tetra-decanoyl-ACPmalonyl-[acyl-carrier-protein] C-acyltransferase (decarboxylating) | 13-methyl-tetra-decanoyl-ACP + H+ + Malonyl-[acyl-carrier protein] => 15-methyl-3-oxo-hexa-decanoyl-ACP + acyl carrier protein + CO2 | cytosol | 2.3.1.41 | BD08_RS18545 and BD08_RS18525 | -
15-methyl-3-oxo-hexa-decanoyl-ACPNADP+ oxidoreductase | 15-methyl-3-oxo-hexa-decanoyl-ACP + H+ + NADPH <=> 15-methyl-3-hydroxy-hexa-decanoyl-ACP + NADP+ | cytosol | 1.1.1.100 | BD08_RS18535 | -
15-methyl-3-hydroxy-hexa-decanoyl-ACP hydro-lyase | 15-methyl-3-hydroxy-hexa-decanoyl-ACP => 15-methyl-trans-hexa-dec-2-enoyl-ACP + H2O | cytosol | 4.2.1.59 | - | -
15-methyl-trans-hexa-dec-2-enoyl-ACPNAD+ oxidoreductase (A-specific) | 15-methyl-trans-hexa-dec-2-enoyl-ACP + H+ + NADH => 15-methyl-hexa-decanoyl-ACP + NAD+ | cytosol | 1.3.1.9 | BD08_RS17465 | -
12-methyl-tridecanoyl-ACPmalonyl-[acyl-carrier-protein] C-acyltransferase (decarboxylating) | 12-methyl-tridecanoyl-ACP + H+ + Malonyl-[acyl-carrier protein] => 14-methyl-3-oxo-pentadecanoyl-ACP + acyl carrier protein + CO2 | cytosol | 2.3.1.41 | BD08_RS18545 and BD08_RS18525 | -
14-methyl-3-oxo-pentadecanoyl-ACPNADP+ oxidoreductase | 14-methyl-3-oxo-pentadecanoyl-ACP + H+ + NADPH <=> 14-methyl-3-hydroxy-pentadecanoyl-ACP + NADP+ | cytosol | 1.1.1.100 | BD08_RS18535 | -
2-methylpropionyl-ACPmalonyl-[acyl-carrier-protein] C-acyltransferase (decarboxylating) | 2-methylpropionyl-ACP,isobutyryl-ACP + H+ + Malonyl-[acyl-carrier protein] => 4-methyl-3-oxo-pentanoyl-ACP + acyl carrier protein + CO2 | cytosol | 2.3.1.41 | BD08_RS18525 and BD08_RS18545 | -
4-methyl-3-oxo-pentanoyl-ACPNADP+ oxidoreductase | 4-methyl-3-oxo-pentanoyl-ACP + H+ + NADPH <=> 4-methyl-3-hydroxy-pentanoyl-ACP + NADP+ | cytosol | 1.1.1.100 | BD08_RS18535 | -
3-methylbutanoyl-ACPmalonyl-[acyl-carrier-protein] C-acyltransferase (decarboxylating) | 3-methylbutanoyl-ACP,isovaleryl-ACP + H+ + Malonyl-[acyl-carrier protein] => 5-methyl-3-oxo-hexanoyl-ACP + acyl carrier protein + CO2 | cytosol | 2.3.1.41 | BD08_RS18525 and BD08_RS18545 | -
5-methyl-3-oxo-hexanoyl-ACPNADP+ oxidoreductase | 5-methyl-3-oxo-hexanoyl-ACP + H+ + NADPH <=> 5-methyl-3-hydroxy-hexanoyl-ACP + NADP+ | cytosol | 1.1.1.100 | BD08_RS18535 | -
5-methyl-3-hydroxy-hexanoyl-ACP hydro-lyase | 5-methyl-3-hydroxy-hexanoyl-ACP => 5-methyl-trans-hex-2-enoyl-ACP + H2O | cytosol | 4.2.1.59 | - | -
5-methyl-trans-hex-2-enoyl-ACPNAD+ oxidoreductase (A-specific) | 5-methyl-trans-hex-2-enoyl-ACP + H+ + NADH => 5-methyl-hexanoyl-ACP + NAD+ | cytosol | 1.3.1.9 | BD08_RS17465 | -
5-methyl-hexanoyl-ACPmalonyl-[acyl-carrier-protein] C-acyltransferase (decarboxylating) | 5-methyl-hexanoyl-ACP + H+ + Malonyl-[acyl-carrier protein] => 7-methyl-3-oxo-octanoyl-ACP + acyl carrier protein + CO2 | cytosol | 2.3.1.41 | BD08_RS18525 and BD08_RS18545 | -
7-methyl-3-oxo-octanoyl-ACPNADP+ oxidoreductase | 7-methyl-3-oxo-octanoyl-ACP + H+ + NADPH <=> 7-methyl-3-hydroxy-octanoyl-ACP + NADP+ | cytosol | 1.1.1.100 | BD08_RS18535 | -
7-methyl-3-hydroxy-octanoyl-ACP hydro-lyase | 7-methyl-3-hydroxy-octanoyl-ACP => 7-methyl-trans-oct-2-enoyl-ACP + H2O | cytosol | 4.2.1.59 | - | -
7-methyl-trans-oct-2-enoyl-ACPNAD+ oxidoreductase (A-specific) | 7-methyl-trans-oct-2-enoyl-ACP + H+ + NADH => 7-methyl-octanoyl-ACP + NAD+ | cytosol | 1.3.1.9 | BD08_RS17465 | -
7-methyl-octanoyl-ACPmalonyl-[acyl-carrier-protein] C-acyltransferase (decarboxylating) | 7-methyl-octanoyl-ACP + H+ + Malonyl-[acyl-carrier protein] => 9-methyl-3-oxo-decanoyl-ACP + acyl carrier protein + CO2 | cytosol | 2.3.1.41 | BD08_RS18525 and BD08_RS18545 | -
9-methyl-3-oxo-decanoyl-ACPNADP+ oxidoreductase | 9-methyl-3-oxo-decanoyl-ACP + H+ + NADPH <=> 9-methyl-3-hydroxy-decanoyl-ACP + NADP+ | cytosol | 1.1.1.100 | BD08_RS18535 | -
9-methyl-3-hydroxy-decanoyl-ACP hydro-lyase | 9-methyl-3-hydroxy-decanoyl-ACP => 9-methyl-trans-dec-2-enoyl-ACP + H2O | cytosol | 4.2.1.59 | - | -
9-methyl-trans-dec-2-enoyl-ACPNAD+ oxidoreductase (A-specific) | 9-methyl-trans-dec-2-enoyl-ACP + H+ + NADH => 9-methyl-decanoyl-ACP + NAD+ | cytosol | 1.3.1.9 | BD08_RS17465 | -
9-methyl-decanoyl-ACPmalonyl-[acyl-carrier-protein] C-acyltransferase (decarboxylating) | 9-methyl-decanoyl-ACP + H+ + Malonyl-[acyl-carrier protein] => 11-methyl-3-oxo-dodecanoyl-ACP + acyl carrier protein + CO2 | cytosol | 2.3.1.41 | BD08_RS18525 and BD08_RS18545 | -
11-methyl-3-oxo-dodecanoyl-ACPNADP+ oxidoreductase | 11-methyl-3-oxo-dodecanoyl-ACP + H+ + NADPH <=> 11-methyl-3-hydroxy-dodecanoyl-ACP + NADP+ | cytosol | 1.1.1.100 | BD08_RS18535 | -
11-methyl-3-hydroxy-dodecanoyl-ACP hydro-lyase | 11-methyl-3-hydroxy-dodecanoyl-ACP => 11-methyl-trans-dodec-2-enoyl-ACP + H2O | cytosol | 4.2.1.59 | - | -
11-methyl-trans-dodec-2-enoyl-ACPNAD+ oxidoreductase (A-specific) | 11-methyl-trans-dodec-2-enoyl-ACP + H+ + NADH => 11-methyl-dodecanoyl-ACP + NAD+ | cytosol | 1.3.1.9 | BD08_RS17465 | -
4-methyl-3-oxo-hexanoyl-ACPmalonyl-[acyl-carrier-protein] C-acyltransferase (decarboxylating) | 2-methylbutanoyl-ACP,2-methylbutyryl-ACP + H+ + Malonyl-[acyl-carrier protein] => 4-methyl-3-oxo-hexanoyl-ACP + acyl carrier protein + CO2 | cytosol | 2.3.1.41 | BD08_RS18545 and BD08_RS18525 | -
4-methyl-3-oxo-hexanoyl-ACPNADP+ oxidoreductase | 4-methyl-3-oxo-hexanoyl-ACP + H+ + NADPH <=> 4-methyl-3-hydroxy-hexanoyl-ACP + NADP+ | cytosol | 1.1.1.100 | BD08_RS18535 | -
4-methyl-3-hydroxy-hexanoyl-ACP hydro-lyase | 4-methyl-3-hydroxy-hexanoyl-ACP => 4-methyl-trans-hex-2-enoyl-ACP + H2O | cytosol | 4.2.1.59 | - | -
4-methyl-trans-hex-2-enoyl-ACPNAD+ oxidoreductase (A-specific) | 4-methyl-trans-hex-2-enoyl-ACP + H+ + NADH => 4-methyl-hexanoyl-ACP + NAD+ | cytosol | 1.3.1.9 | BD08_RS17465 | -
4-methyl-hexanoyl-ACPmalonyl-[acyl-carrier-protein] C-acyltransferase (decarboxylating) | 4-methyl-hexanoyl-ACP + H+ + Malonyl-[acyl-carrier protein] => 6-methyl-3-oxo-octanoyl-ACP + acyl carrier protein + CO2 | cytosol | 2.3.1.41 | BD08_RS18545 and BD08_RS18525 | -
6-methyl-3-oxo-octanoyl-ACPNADP+ oxidoreductase | 6-methyl-3-oxo-octanoyl-ACP + H+ + NADPH <=> 6-methyl-3-hydroxy-octanoyl-ACP + NADP+ | cytosol | 1.1.1.100 | BD08_RS18535 | -
6-methyl-3-hydroxy-octanoyl-ACP hydro-lyase | 6-methyl-3-hydroxy-octanoyl-ACP => 6-methyl-trans-oct-2-enoyl-ACP + H2O | cytosol | 4.2.1.59 | - | -
6-methyl-trans-oct-2-enoyl-ACPNAD+ oxidoreductase (A-specific) | 6-methyl-trans-oct-2-enoyl-ACP + H+ + NADH => 6-methyl-octanoyl-ACP + NAD+ | cytosol | 1.3.1.9 | BD08_RS17465 | -
6-methyl-octanoyl-ACPmalonyl-[acyl-carrier-protein] C-acyltransferase (decarboxylating) | 6-methyl-octanoyl-ACP + H+ + Malonyl-[acyl-carrier protein] => 8-methyl-3-oxo-decanoyl-ACP + acyl carrier protein + CO2 | cytosol | 2.3.1.41 | BD08_RS18525 and BD08_RS18545 | -
8-methyl-3-oxo-decanoyl-ACPNADP+ oxidoreductase | 8-methyl-3-oxo-decanoyl-ACP + H+ + NADPH <=> 8-methyl-3-hydroxy-decanoyl-ACP + NADP+ | cytosol | 1.1.1.100 | BD08_RS18535 | -
8-methyl-3-hydroxy-decanoyl-ACP hydro-lyase | 8-methyl-3-hydroxy-decanoyl-ACP => 8-methyl-trans-dec-2-enoyl-ACP + H2O | cytosol | 4.2.1.59 | - | -
8-methyl-trans-dec-2-enoyl-ACPNAD+ oxidoreductase (A-specific) | 8-methyl-trans-dec-2-enoyl-ACP + H+ + NADH => 8-methyl-decanoyl-ACP + NAD+ | cytosol | 1.3.1.9 | BD08_RS17465 | -
8-methyl-decanoyl-ACPmalonyl-[acyl-carrier-protein] C-acyltransferase (decarboxylating) | 8-methyl-decanoyl-ACP + H+ + Malonyl-[acyl-carrier protein] => 10-methyl-3-oxo-dodecanoyl-ACP + acyl carrier protein + CO2 | cytosol | 2.3.1.41 | BD08_RS18525 and BD08_RS18545 | -
10-methyl-3-oxo-dodecanoyl-ACPNADP+ oxidoreductase | 10-methyl-3-oxo-dodecanoyl-ACP + H+ + NADPH <=> 10-methyl-3-hydroxy-dodecanoyl-ACP + NADP+ | cytosol | 1.1.1.100 | BD08_RS18535 | -
10-methyl-3-hydroxy-dodecanoyl-ACP hydro-lyase | 10-methyl-3-hydroxy-dodecanoyl-ACP => 10-methyl-trans-dodec-2-enoyl-ACP + H2O | cytosol | 4.2.1.59 | - | -
10-methyl-trans-dodec-2-enoyl-ACPNAD+ oxidoreductase (A-specific) | 10-methyl-trans-dodec-2-enoyl-ACP + H+ + NADH => 10-methyl-dodecanoyl-ACP + NAD+ | cytosol | 1.3.1.9 | BD08_RS17465 | -
4-methyl-pentanoyl-ACPmalonyl-[acyl-carrier-protein] C-acyltransferase (decarboxylating) | 4-methyl-pentanoyl-ACP + H+ + Malonyl-[acyl-carrier protein] => 6-methyl-3-oxo-heptanoyl-ACP + acyl carrier protein + CO2 | cytosol | 2.3.1.41 | BD08_RS18525 and BD08_RS18545 | -
6-methyl-3-oxo-heptanoyl-ACPNADP+ oxidoreductase | 6-methyl-3-oxo-heptanoyl-ACP + H+ + NADPH <=> 6-methyl-3-hydroxy-heptanoyl-ACP + NADP+ | cytosol | 1.1.1.100 | BD08_RS18535 | -
3-oxoacyl-[acyl-carrier-protein] synthase (n-C6:0) | Butyryl-ACP (n-C4:0ACP) + H+ + Malonyl-[acyl-carrier protein] => 3-Oxohexanoyl-[acyl-carrier protein] + acyl carrier protein + CO2 | cytosol | 2.3.1.41 | (BD08_RS18545 and BD08_RS18525) or BD08_RS11670 | -
3-oxoacyl-[acyl-carrier-protein] reductase (n-C6:0) | 3-Oxohexanoyl-[acyl-carrier protein] + H+ + NADPH <=> (R)-3-Hydroxyhexanoyl-[acyl-carrier protein] + NADP+ | cytosol | 1.1.1.100 | BD08_RS18535 | -
3-hydroxyacyl-[acyl-carrier-protein] dehydratase (n-C6:0) | (R)-3-Hydroxyhexanoyl-[acyl-carrier protein] => H2O + trans-Hex-2-enoyl-[acyl-carrier protein] | cytosol | 4.2.1.59 | - | -
enoyl-[acyl-carrier-protein] reductase (NADH) (n-C6:0) | H+ + NADH + trans-Hex-2-enoyl-[acyl-carrier protein] => Hexanoyl-ACP (n-C6:0ACP) + NAD+ | cytosol | 1.3.1.9 | BD08_RS17465 | -
3-oxoacyl-[acyl-carrier-protein] synthase (n-C8:0) | H+ + Hexanoyl-ACP (n-C6:0ACP) + Malonyl-[acyl-carrier protein] => 3-Oxooctanoyl-[acyl-carrier protein] + acyl carrier protein + CO2 | cytosol | 2.3.1.41 | (BD08_RS18525 and BD08_RS18545) or BD08_RS11670 | -
3-oxoacyl-[acyl-carrier-protein] reductase (n-C8:0) | 3-Oxooctanoyl-[acyl-carrier protein] + H+ + NADPH <=> (R)-3-Hydroxyoctanoyl-[acyl-carrier protein] + NADP+ | cytosol | 1.1.1.100 | BD08_RS18535 | -
3-hydroxyacyl-[acyl-carrier-protein] dehydratase (n-C8:0) | (R)-3-Hydroxyoctanoyl-[acyl-carrier protein] => H2O + trans-Oct-2-enoyl-[acyl-carrier protein] | cytosol | 4.2.1.59 | - | -
enoyl-[acyl-carrier-protein] reductase (NADH) (n-C8:0) | H+ + NADH + trans-Oct-2-enoyl-[acyl-carrier protein] => NAD+ + Octanoyl-ACP (n-C8:0ACP) | cytosol | 1.3.1.9 | BD08_RS17465 | -
6-methyl-heptanoyl-ACPmalonyl-[acyl-carrier-protein] C-acyltransferase (decarboxylating) | 6-methyl-heptanoyl-ACP + H+ + Malonyl-[acyl-carrier protein] => 8-methyl-3-oxo-nonanoyl-ACP + acyl carrier protein + CO2 | cytosol | 2.3.1.41 | BD08_RS18525 and BD08_RS18545 | -
8-methyl-3-oxo-nonanoyl-ACPNADP+ oxidoreductase | 8-methyl-3-oxo-nonanoyl-ACP + H+ + NADPH <=> 8-methyl-3-hydroxy-nonanoyl-ACP + NADP+ | cytosol | 1.1.1.100 | BD08_RS18535 | -
8-methyl-nonanoyl-ACPmalonyl-[acyl-carrier-protein] C-acyltransferase (decarboxylating) | 8-methyl-nonanoyl-ACP + H+ + Malonyl-[acyl-carrier protein] => 10-methyl-3-oxo-undecanoyl-ACP + acyl carrier protein + CO2 | cytosol | 2.3.1.41 | BD08_RS18545 and BD08_RS18525 | -
10-methyl-3-oxo-undecanoyl-ACPNADP+ oxidoreductase | 10-methyl-3-oxo-undecanoyl-ACP + H+ + NADPH <=> 10-methyl-3-hydroxy-undecanoyl-ACP + NADP+ | cytosol | 1.1.1.100 | BD08_RS18535 | -
beta-ketoacyl-ACP synthase | Acetyl-ACP + H+ + Malonyl-[acyl-carrier protein] => acyl carrier protein + Acetoacetyl-ACP + CO2 | cytosol | 2.3.1.41 | (BD08_RS18525 and BD08_RS18545) or BD08_RS11670 | -
3-oxoacyl-[acyl-carrier-protein] reductase (n-C4:0) | Acetoacetyl-ACP + H+ + NADPH <=> (3R)-3-Hydroxyacyl-[acyl-carrier protein] + NADP+ | cytosol | 1.1.1.100 | BD08_RS18535 | -
3-hydroxyacyl-[acyl-carrier-protein] dehydratase (n-C4:0) | (3R)-3-Hydroxyacyl-[acyl-carrier protein] => But-2-enoyl-[acyl-carrier protein] + H2O | cytosol | 4.2.1.59 | - | -
enoyl-[acyl-carrier-protein] reductase (NADH) (n-C4:0) | But-2-enoyl-[acyl-carrier protein] + H+ + NADH => Butyryl-ACP (n-C4:0ACP) + NAD+ | cytosol | 1.3.1.9 | BD08_RS17465 | -
12-methyl-trans-tridec-2-enoyl-ACPNAD+ oxidoreductase (A-specific) | 12-methyl-trans-tridec-2-enoyl-ACP + H+ + NADH => 12-methyl-tridecanoyl-ACP + NAD+ | cytosol | 1.3.1.9 | BD08_RS17465 | -
14-methyl-trans-pentadec-2-enoyl-ACPNAD+ oxidoreductase (A-specific) | 14-methyl-trans-pentadec-2-enoyl-ACP + H+ + NADH => 14-methyl-pentadecanoyl-ACP + NAD+ | cytosol | 1.3.1.9 | BD08_RS17465 | -
4-methyl-trans-pent-2-enoyl-ACPNAD+ oxidoreductase (A-specific) | 4-methyl-trans-pent-2-enoyl-ACP + H+ + NADH => 4-methyl-pentanoyl-ACP + NAD+ | cytosol | 1.3.1.9 | BD08_RS17465 | -
6-methyl-trans-hept-2-enoyl-ACPNAD+ oxidoreductase (A-specific) | 6-methyl-trans-hept-2-enoyl-ACP + H+ + NADH => 6-methyl-heptanoyl-ACP + NAD+ | cytosol | 1.3.1.9 | BD08_RS17465 | -
8-methyl-trans-non-2-enoyl-ACPNAD+ oxidoreductase (A-specific) | 8-methyl-trans-non-2-enoyl-ACP + H+ + NADH => 8-methyl-nonanoyl-ACP + NAD+ | cytosol | 1.3.1.9 | BD08_RS17465 | -
3-hydroxyacyl-CoA dehydratase (3-hydroxyisobutyryl-CoA) | 2-Methylprop-2-enoyl-CoA + H2O => (S)-3-Hydroxyisobutyryl-CoA | cytosol | 4.2.1.17 | BD08_RS11590 or BD08_RS03100 | -
2-Methylprop-2-enoyl-CoA (2-Methylbut-2-enoyl-CoA) | 2-methylcrotonoyl-CoA(4-) + H2O <=> (2S,3S)-3-hydroxy-2-methylbutanoyl-CoA(4-) | cytosol | 4.2.1.17 | BD08_RS03100 or BD08_RS11590 | -
3-hydroxyacyl-CoA dehydrogenase (2-Methylacetoacetyl-CoA) | (2S,3S)-3-hydroxy-2-methylbutanoyl-CoA(4-) + NAD+ <=> 2-methylacetoacetyl-CoA(4-) + H+ + NADH | cytosol | 1.1.1.35 | ((BD08_RS11590 or BD08_RS03100) and unknown gene) or (BD08_RS03100 or BD08_RS11590) | -
Fatty-Acid- Coenzyme A Ligase (Tetradecanoate) | ATP + CoA + tetradecanoate (n-C14:0) => AMP + Diphosphate + Tetradecanoyl-CoA (n-C14:0CoA) | cytosol | 6.2.1.3 | WP_001295492.1 or BD08_RS14840 | -
C160 Fatty Acid Activation | ATP + CoA + Hexadecanoate (n-C16:0) => AMP + Palmitoyl-CoA (n-C16:0CoA) + Diphosphate | cytosol | 6.2.1.3 | BD08_RS14840 or WP_001295492.1 | -
Fatty-Acid- Coenzyme A Ligase (Hexadecenoate) | ATP + CoA + Hexadecenoate (n-C16:1) <=> AMP + Hexadecenoyl-CoA (n-C16:1CoA) + Diphosphate | cytosol | - | WP_001295492.1 or BD08_RS14840 | -
C180 Fatty Acid Activation | ATP + CoA + octadecanoate (n-C18:0) => AMP + Diphosphate + Stearoyl-CoA (n-C18:0CoA) | cytosol | 6.2.1.3 | BD08_RS14840 or WP_001295492.1 | -
C181 Fatty Acid Activation | ATP + CoA + octadecenoate (n-C18:1) => AMP + Octadecenoyl-CoA (n-C18:1CoA) + Diphosphate | cytosol | 6.2.1.3 | WP_001295492.1 or BD08_RS14840 | -
fatty-acid--CoA ligase (ANTEISO15) | ATP + CoA + Fatty acid (Anteiso-C15:0) <=> fa4coa,Anteiso-C15:0 CoA Anteisopentadecanoyl-CoA + AMP + Diphosphate | cytosol | 6.2.1.3 | WP_001295492.1 or BD08_RS14840 | -
fatty-acid--CoA ligase (ANTEISO17) | ATP + CoA + Fatty acid (Anteiso-C17:0) <=> fa12coa,Anteiso-C17:0 CoA Anteisoheptadecanoyl-CoA + AMP + Diphosphate | cytosol | 6.2.1.3 | BD08_RS14840 or WP_001295492.1 | -
fatty-acid--CoA ligase (ISO14) | ATP + CoA + Fatty acid (Iso-C14:0) <=> AMP + fa1coa,Iso-C14:0 CoA Isotetradecanoyl-CoA + Diphosphate | cytosol | 6.2.1.3 | WP_001295492.1 or BD08_RS14840 | -
fatty-acid--CoA ligase (ISO15) | ATP + CoA + Fatty acid (Iso-C15:0) <=> AMP + fa3coa,Iso-C15:0 CoA Isopentadecanoyl-CoA + Diphosphate | cytosol | 6.2.1.3 | WP_001295492.1 or BD08_RS14840 | -
fatty-acid--CoA ligase (ISO16) | ATP + CoA + Fatty acid (iso-C16:0) <=> AMP + fa6coa,Iso-C16:0 CoA Isohexadecanoyl-CoA + Diphosphate | cytosol | 6.2.1.3 | WP_001295492.1 or BD08_RS14840 | -
fatty-acid--CoA ligase (ISO17) | ATP + CoA + Fatty acid (Iso-C17:0) <=> AMP + fa11coa, Iso-C17:0 CoA Isoheptadecanoyl-CoA + Diphosphate | cytosol | 6.2.1.3 | BD08_RS14840 or WP_001295492.1 | -
3-hydroxyacyl-CoA dehydrogenase (acetoacetyl-CoA) | Acetoacetyl-CoA + H+ + NADH <=> (S)-3-hydroxybutanoyl-CoA(4-) + NAD+ | cytosol | 1.1.1.35 | ((BD08_RS03100 or BD08_RS11590) and unknown gene) or (BD08_RS11590 or BD08_RS03100) | -
3-hydroxyacyl-CoA dehydratase (3-hydroxybutanoyl-CoA) | (S)-3-hydroxybutanoyl-CoA(4-) <=> crotonoyl-CoA(4-) + H2O | cytosol | 4.2.1.17 | BD08_RS03100 or BD08_RS11590 | -
3-hydroxyacyl-CoA dehydrogenase (3-oxohexanoyl-CoA) | 3-Oxohexanoyl-CoA + H+ + NADH <=> (S)-3-Hydroxyhexanoyl-CoA + NAD+ | cytosol | 1.1.1.35 | ((BD08_RS11590 or BD08_RS03100) and unknown gene) or (BD08_RS11590 or BD08_RS03100) | -
3-hydroxyacyl-CoA dehydrogenase (3-oxooctanoyl-CoA) | 3-Oxooctanoyl-CoA + H+ + NADH <=> (S)-3-Hydroxyoctanoyl-CoA + NAD+ | cytosol | 1.1.1.35 | ((BD08_RS11590 or BD08_RS03100) and unknown gene) or (BD08_RS11590 or BD08_RS03100) | -
3-hydroxyacyl-CoA dehydratase (3-hydroxyoctanoyl-CoA) | (S)-3-Hydroxyoctanoyl-CoA <=> H2O + trans-Oct-2-enoyl-CoA | cytosol | 4.2.1.17 | BD08_RS03100 or BD08_RS11590 | -
3-hydroxyacyl-CoA dehydrogenase (3-oxodecanoyl-CoA) | 3-Oxodecanoyl-CoA + H+ + NADH <=> (S)-3-Hydroxydecanoyl-CoA + NAD+ | cytosol | 1.1.1.35 | (unknown gene and (BD08_RS11590 or BD08_RS03100)) or (BD08_RS11590 or BD08_RS03100) | -
3-hydroxyacyl-CoA dehydratase (3-hydroxydecanoyl-CoA) | (S)-3-Hydroxydecanoyl-CoA <=> trans-Dec-2-enoyl-CoA + H2O | cytosol | 4.2.1.17 | BD08_RS11590 or BD08_RS03100 | -
3-hydroxyacyl-CoA dehydrogenase (3-oxododecanoyl-CoA) | 3-Oxododecanoyl-CoA + H+ + NADH <=> (S)-3-Hydroxydodecanoyl-CoA + NAD+ | cytosol | 1.1.1.35 | (unknown gene and (BD08_RS11590 or BD08_RS03100)) or (BD08_RS11590 or BD08_RS03100) | -
3-hydroxyacyl-CoA dehydratase (3-hydroxydodecanoyl-CoA) | (S)-3-Hydroxydodecanoyl-CoA <=> trans-Dodec-2-enoyl-CoA + H2O | cytosol | 4.2.1.17 | BD08_RS03100 or BD08_RS11590 | -
3-hydroxyacyl-CoA dehydrogenase (3-oxotetradecanoyl-CoA) | 3-Oxotetradecanoyl-CoA + H+ + NADH <=> (S)-3-Hydroxytetradecanoyl-CoA + NAD+ | cytosol | 1.1.1.35 | ((BD08_RS03100 or BD08_RS11590) and unknown gene) or (BD08_RS03100 or BD08_RS11590) | -
3-hydroxyacyl-CoA dehydratase (3-hydroxytetradecanoyl-CoA) | (S)-3-Hydroxytetradecanoyl-CoA <=> H2O + trans-Tetradec-2-enoyl-CoA | cytosol | 4.2.1.17 | BD08_RS03100 or BD08_RS11590 | -
3-hydroxyacyl-CoA dehydrogenase (3-oxohexadecanoyl-CoA) | 3-oxopalmitoyl-CoA(4-) + H+ + NADH <=> (S)-3-Hydroxyhexadecanoyl-CoA + NAD+ | cytosol | 1.1.1.35 | (unknown gene and (BD08_RS03100 or BD08_RS11590)) or (BD08_RS11590 or BD08_RS03100) | -
3-hydroxyacyl-CoA dehydratase (3-hydroxyhexadecanoyl-CoA) | (S)-3-Hydroxyhexadecanoyl-CoA <=> H2O + trans-Hexadec-2-enoyl-CoA | cytosol | 4.2.1.17 | BD08_RS03100 or BD08_RS11590 | -
3-hydroxyadipyl-CoA dehydrogenase (NADH) | (3S)-3-Hydroxyadipyl-CoA + NAD+ => H+ + NADH + 3-Oxoadipyl-CoA | cytosol | 1.1.1.35 | (unknown gene and (BD08_RS03100 or BD08_RS11590)) or (BD08_RS03100 or BD08_RS11590) | -
Palmitoyl Coenzyme A Hydrolase | docosanoylcoa + H2O <=> CoA + Behenic acid + H+ | cytosol | - | BD08_RS12770 or BD08_RS22050 | -
Palmitoyl Coenzyme A Hydrolase | H2O + tetracosanoyl-CoA (n-C24:0CoA) <=> CoA + H+ + lignocerate | cytosol | 3.1.2.2 | BD08_RS12770 or BD08_RS22050 | -
RE3237 | H2O + nervonyl coenzyme A <=> CoA + H+ + nervonate | cytosol | - | BD08_RS12770 or BD08_RS22050 | -
RE3238 | 11-cis-eicosenoyl-CoA + H2O <=> Eicosenoic acid + CoA + H+ | cytosol | - | BD08_RS12770 or BD08_RS22050 | -
RE3239 | cis-13-docosenoyl-CoA + H2O <=> CoA + docosenoic acid (C22:1) + H+ | cytosol | - | BD08_RS12770 or BD08_RS22050 | -

Genes: BD08_RS18535, BD08_RS18545, BD08_RS18525, BD08_RS11670, BD08_RS17465, BD08_RS03100, BD08_RS11590, WP_001295492.1, BD08_RS14840, BD08_RS12770, BD08_RS22050

Subsystem: Fatty acid synthesis